Terpenoid backbone biosynthesis in Homo sapiens
Subsystem of blankName (saracardoso/Metabolic_Models), a genome-scale metabolic model of Homo sapiens. It holds 10 reactions and 8 genes.

1. MAR01573, EC 2.3.3.10
   acetoacetyl-CoA + acetyl-CoA + H2O => CoA + H+ + HMG-CoA  (mitochondria)
   Genes: HMGCS2
   Evidence: PMID 11479731, 11087424, 11108725, 1358203, 7893153
   KEGG R01978; MetaNetX MNXR100660, MNXR107257

2. MAR06901, EC 2.5.1.91
   farnesyl-PP + 7 isopentenyl-pPP => all-trans-decaprenyl-diphosphate + 7 PPi  (cytosol)
   Genes: PDSS1 or PDSS2
   KEGG R09249; MetaNetX MNXR97778

3. MAR06903, EC 2.5.1.39
   4-hydroxybenzoate + all-trans-decaprenyl-diphosphate => 3-decaprenyl-4-hydroxybenzoate + PPi  (mitochondria)
   Genes: COQ2
   KEGG R07273; MetaNetX MNXR110956

4. MAR06904, EC 1.14.13.-
   3-decaprenyl-4-hydroxybenzoate + H+ + NADPH + O2 => 3,4-dihydroxy-5-all-trans-decaprenylbenzoate + H2O + NADP+  (mitochondria)
   Genes: COQ6

5. MAR06905, EC 2.1.1.114
   3,4-dihydroxy-5-all-trans-decaprenylbenzoate + SAM => 3-methoxy-4-hydroxy-5-all-trans-decaprenylbenzoate + H+ + SAH  (mitochondria)
   Genes: COQ3

6. MAR06906, EC 4.1.1.-
   3-methoxy-4-hydroxy-5-all-trans-decaprenylbenzoate + H+ => 2-methoxy-6-(all-trans-decaprenyl)phenol + CO2  (mitochondria)

7. MAR06907, EC 1.14.13.-
   2-methoxy-6-(all-trans-decaprenyl)phenol + H+ + NADPH + O2 => 2-methoxy-6-all trans-decaprenyl-2-methoxy-1,4-benzoquinol + H2O + NADP+  (mitochondria)
   Genes: COQ6

8. MAR06908, EC 2.1.1.201
   2-methoxy-6-all trans-decaprenyl-2-methoxy-1,4-benzoquinol + SAM => 6-methoxy-3-methyl-2-all-trans-decaprenyl-1,4-benzoquinol + H+ + SAH  (mitochondria)
   Genes: COQ5

9. MAR06909, EC 1.14.-.-
   6-methoxy-3-methyl-2-all-trans-decaprenyl-1,4-benzoquinol + H+ + NADPH + O2 => 3-demethylubiquinol-10 + H2O + NADP+  (mitochondria)
   Genes: COQ7

10. MAR06910, EC 2.1.1.64
   3-demethylubiquinol-10 + SAM => H+ + SAH + ubiquinol  (mitochondria)
   Genes: COQ3
   MetaNetX MNXR122729

Genes: HMGCS2, PDSS1, PDSS2, COQ2, COQ6, COQ3, COQ5, COQ7